SRR9219969.asm1 (Gibbons-Lab/2021_microbiome_course_data): Transport, solvent extrusion
Organism: an organism or community that the file does not name
19 reactions and 10 genes.
The model file names no subsystems; reactions are grouped by the subsystem or pathway that their identifiers have in BiGG, VMH, KEGG or MetaCyc, so a group may be only a fragment of its pathway.

reaction | equation | compartment | EC | gene rule | PMID
Ampicilin  transport out via proton antiport TtgABC system  cytoplasmexternal | Ampicillin [cytosol] + H+ [periplasm] -> Ampicillin [extracellular space] + H+ [cytosol] | several | - | (k141_117_49 and k141_135_74 and k141_135_75) or (k141_154_220 and k141_154_221 and k141_154_222) | -
Ampicilin  transport out via proton antiport TtgABC system  periplasmexternal | Ampicillin [periplasm] + H+ [periplasm] -> Ampicillin [extracellular space] + H+ [cytosol] | several | - | (k141_117_49 and k141_135_74 and k141_135_75) or (k141_154_220 and k141_154_221 and k141_154_222) | -
Chloramphenicol extrusion | Chloramphenicol [cytosol] + H+ [periplasm] -> Chloramphenicol [extracellular space] + H+ [cytosol] | several | - | (k141_117_49 and k141_135_74 and k141_135_75) or (k141_154_220 and k141_154_221 and k141_154_222) | -
Chloramphenicol extrusion via ABC system | ATP [cytosol] + Chloramphenicol [cytosol] + H2O [cytosol] -> ADP [cytosol] + Chloramphenicol [extracellular space] + H+ [cytosol] + Phosphate [cytosol] | several | - | k141_48_14 | -
Formaldehyde extrusion pump | Formaldehyde [cytosol] + H+ [periplasm] -> Formaldehyde [extracellular space] + H+ [cytosol] | several | - | k141_135_74 and k141_86_6 | -
Formaldehyde extrusion  pp | Formaldehyde [cytosol] + H+ [periplasm] -> Formaldehyde [periplasm] + H+ [cytosol] | several | - | k141_36_92 | -
Indole 3 acetic acid export  periplasm | H+ [periplasm] + Indole 3 acetate [cytosol] -> H+ [cytosol] + Indole 3 acetate [periplasm] | several | - | - | -
Indole transport out via proton antiport  cytosolexternal | H+ [periplasm] + Indole [cytosol] -> H+ [cytosol] + Indole [extracellular space] | several | - | (k141_117_49 and k141_135_74 and k141_135_75) or (k141_154_220 and k141_154_221 and k141_154_222) | -
Indole transport out via proton antiport  periplasmexternal | H+ [periplasm] + Indole [periplasm] -> H+ [cytosol] + Indole [extracellular space] | several | - | (k141_117_49 and k141_135_74 and k141_135_75) or (k141_154_220 and k141_154_221 and k141_154_222) | -
M xylene  transport out via proton antiport  cytosolexternal | H+ [periplasm] + M-Xylene [cytosol] -> H+ [cytosol] + M-Xylene [extracellular space] | several | - | (k141_117_49 and k141_135_74 and k141_135_75) or (k141_154_220 and k141_154_221 and k141_154_222) | -
M xylene transport out via proton antiport  periplasmexternal | H+ [periplasm] + M-Xylene [periplasm] -> H+ [cytosol] + M-Xylene [extracellular space] | several | - | (k141_117_49 and k141_135_74 and k141_135_75) or (k141_154_220 and k141_154_221 and k141_154_222) | -
Phenylethanol extrusiont via ABC system | ATP [cytosol] + H2O [cytosol] + Phenylethyl alcohol [cytosol] -> ADP [cytosol] + H+ [cytosol] + Phenylethyl alcohol [extracellular space] + Phosphate [cytosol] | several | - | k141_48_14 | -
P xylene  transport out via proton antiport  cytosolexternal | H+ [periplasm] + P-methyltoluene [cytosol] -> H+ [cytosol] + P-methyltoluene [extracellular space] | several | - | (k141_117_49 and k141_135_74 and k141_135_75) or (k141_154_220 and k141_154_221 and k141_154_222) | -
P xylene transport out via proton antiport  periplasmexternal | H+ [periplasm] + P-methyltoluene [periplasm] -> H+ [cytosol] + P-methyltoluene [extracellular space] | several | - | (k141_117_49 and k141_135_74 and k141_135_75) or (k141_154_220 and k141_154_221 and k141_154_222) | -
Toluene  transport out via proton antiport  cytosolexternal | H+ [periplasm] + Toluene [cytosol] -> H+ [cytosol] + Toluene [extracellular space] | several | - | (k141_117_49 and k141_135_74 and k141_135_75) or (k141_154_220 and k141_154_221 and k141_154_222) | -
Toluene  transport out via proton antiport  cytosolperiplasm | H+ [periplasm] + Toluene [cytosol] -> H+ [cytosol] + Toluene [periplasm] | several | - | k141_117_48 | -
Toluene transport out via proton antiport  periplasmexternal | H+ [periplasm] + Toluene [periplasm] -> H+ [cytosol] + Toluene [extracellular space] | several | - | (k141_117_49 and k141_135_74 and k141_135_75) or (k141_154_220 and k141_154_221 and k141_154_222) | -
Tetracycline transport via TtgABC  system | H+ [periplasm] + Tetracycline [cytosol] -> H+ [cytosol] + Tetracycline [extracellular space] | several | - | (k141_117_49 and k141_135_74 and k141_135_75) or (k141_154_220 and k141_154_221 and k141_154_222) | -
Tetracycline Efflux  MSF | H+ [periplasm] + Tetracycline [cytosol] -> H+ [cytosol] + Tetracycline [periplasm] | several | - | k141_117_48 | -

Genes: k141_117_49, k141_135_74, k141_135_75, k141_154_220, k141_154_221, k141_154_222, k141_48_14, k141_86_6, k141_36_92, k141_117_48